Aflatoxin biosynthesis in Salinibacter ruber (strain M8)
Subsystem of Path2Models BMID000000140285, a genome-scale metabolic model of Salinibacter ruber (strain M8). It holds 1 reaction and 4 genes.
The model assigns no subsystems; reactions are grouped by the KEGG pathway of their KEGG reaction, so a group may be only a fragment of its pathway. Arrows are two-way because the pipeline did not curate directions.

1. Acetyl-CoA:carbon-dioxide ligase (ADP-forming) (MNXR358_i), EC 6.4.1.2
   H(+) + malonyl-CoA(5-) + ADP + phosphate <-> acetyl-CoA(4-) + ATP + bicarbonate  (intracellular)
   Genes: SRM_01129 or SRM_01131 or SRM_01335 or SRM_02569
   KEGG R00742